Cardiolipin Biosynthesis CL(20:2(11Z,14Z)/22:5(7Z,10Z,13Z,16Z,19Z)/20:3(11Z,14Z,17Z)/22:5(4Z,7Z,10Z,13Z,16Z)) (SMP0254755)

Organism: Homo sapiens
Category: Metabolite Pathway / Metabolic

Description
Cardiolipin (CL) is an important component of the inner mitochondrial membrane where it constitutes about 20% of the total lipid composition. It is essential for the optimal function of numerous enzymes that are involved in mitochondrial energy metabolism (Wikipedia). Cardiolipin biosynthesis occurs mainly in the mitochondria, but there also exists an alternative synthesis route for CDP-diacylglycerol that takes place in the endoplasmic reticulum. This second route may supplement this pathway. All membrane-localized enzymes are coloured dark green in the image. First, dihydroxyacetone phosphate (or glycerone phosphate) from glycolysis is used by the cytosolic enzyme glycerol-3-phosphate dehydrogenase [NAD(+)] to synthesize sn-glycerol 3-phosphate. Second, the mitochondrial outer membrane enzyme glycerol-3-phosphate acyltransferase esterifies an acyl-group to the sn-1 position of sn-glycerol 3-phosphate to form 1-acyl-sn-glycerol 3-phosphate (lysophosphatidic acid or LPA). Third, the enzyme 1-acyl-sn-glycerol-3-phosphate acyltransferase converts LPA into phosphatidic acid (PA or 1,2-diacyl-sn-glycerol 3-phosphate) by esterifying an acyl-group to the sn-2 position of the glycerol backbone. PA is then transferred to the inner mitochondrial membrane to continue cardiolipin synthesis. Fourth, magnesium-dependent phosphatidate cytidylyltransferase catalyzes the conversion of PA into CDP-diacylglycerol. Fifth, CDP-diacylglycerol--glycerol-3-phosphate 3-phosphatidyltransferase synthesizes phosphatidylglycerophosphate (PGP). Sixth, phosphatidylglycerophosphatase and protein-tyrosine phosphatase dephosphorylates PGP to form phosphatidylglycerol (PG). Last, cardiolipin synthase catalyzes the synthesis of cardiolipin by transferring a phosphatidyl group from a second CDP-diacylglycerol to PG. It requires a divalent metal cation cofactor.

Reactions among these elements
1. Dihydroxyacetone phosphate + NADH => Glycerol 3-phosphate + NAD; catalyst: Glycerol-3-phosphate dehydrogenase [NAD(+)], cytoplasmic (GPD1)
2. Eicosadienoyl-CoA + Glycerol 3-phosphate => Coenzyme A + LysoPA(20:2(11Z,14Z)/0:0); catalyst: Glycerol-3-phosphate acyltransferase (GPAM)
3. LysoPA(20:2(11Z,14Z)/0:0) + Clupanodonoyl-CoA => Coenzyme A + PA(20:2(11Z,14Z)/22:5(7Z,10Z,13Z,16Z,19Z)); catalyst: 1-Acyl-sn-glycerol-3-phosphate acyltransferase epsilon

Proteins
Glycerol-3-phosphate dehydrogenase [NAD(+)], cytoplasmic (GPD1, P21695); 1-Acyl-sn-glycerol-3-phosphate acyltransferase epsilon (AGPAT5, Q9NUQ2); Phosphatidate cytidylyltransferase 2 (CDS2, O95674); CDP-diacylglycerol--glycerol-3-phosphate 3-phosphatidyltransferase, mitochondrial (PGS1, Q32NB8); Phosphatidylglycerophosphatase and protein-tyrosine phosphatase 1 (PTPMT1, Q8WUK0); Cardiolipin synthase (CRLS1, Q9UJA2); Glycerol-3-phosphate acyltransferase

Genes in the diagram
GPAM

Metabolites
Clupanodonoyl-CoA; Coenzyme A; Cytidine monophosphate; Cytidine triphosphate; Dihydroxyacetone phosphate; Eicosadienoyl-CoA; Glycerol 3-phosphate; Hydrogen Ion; LysoPA(20:2(11Z,14Z)/0:0); NAD; NADH; PA(20:2(11Z,14Z)/22:5(7Z,10Z,13Z,16Z,19Z)); PG(16:0/16:0); Phosphate; Pyrophosphate; Water

References
PMID 16678169, PMID 21173190, PMID 22409430, PMID 18238778, PMID 16460752, PMID 24549054, PMID 7772607, PMID 14702039, PMID 17974005